Pathway: Nucleotide metabolism - Lacticaseibacillus paracasei subsp. paracasei
KEGG pathway lpap01232
Organism: Lacticaseibacillus paracasei subsp. paracasei (Prokaryotes > Bacteria > Bacilli > Lacticaseibacillus)
Derived from the reference map by orthology, which does not show that the pathway is active here.
Class: Pathway map

Deoxyribonucleotide biosynthesis, ADP/GDP/CDP/UDP => dATP/dGTP/dCTP/dUTP (module M00053, complete in this genome):
1) ADP => dADP. dADP + Thioredoxin disulfide + H2O <=> Thioredoxin + ADP (R02017, EC 1.17.4.1). Catalysed by ribonucleoside-diphosphate reductase alpha chain: LBPC_1392; ribonucleoside-diphosphate reductase beta chain: LBPC_1393.
2) dADP <=> dATP. ATP + dADP <=> ADP + dATP (R01137, EC 2.7.4.6). Catalysed by nucleoside-diphosphate kinase: LBPC_0677.
3) New starting compound: GDP => dGDP. dGDP + Thioredoxin disulfide + H2O <=> GDP + Thioredoxin (R02019, EC 1.17.4.1). Catalysed by ribonucleoside-diphosphate reductase alpha chain: LBPC_1392; ribonucleoside-diphosphate reductase beta chain: LBPC_1393.
4) dGDP <=> dGTP. ATP + dGDP <=> ADP + dGTP (R01857, EC 2.7.4.6). Catalysed by nucleoside-diphosphate kinase: LBPC_0677.
5) New starting compound: CDP => dCDP. dCDP + Thioredoxin disulfide + H2O <=> Thioredoxin + CDP (R02024, EC 1.17.4.1). Catalysed by ribonucleoside-diphosphate reductase alpha chain: LBPC_1392; ribonucleoside-diphosphate reductase beta chain: LBPC_1393.
6) dCDP <=> dCTP. ATP + dCDP <=> ADP + dCTP (R02326, EC 2.7.4.6). Catalysed by nucleoside-diphosphate kinase: LBPC_0677.
7) New starting compound: UDP <=> dUDP. dUDP + Thioredoxin disulfide + H2O <=> Thioredoxin + UDP (R02018, EC 1.17.4.1). Catalysed by ribonucleoside-diphosphate reductase alpha chain: LBPC_1392; ribonucleoside-diphosphate reductase beta chain: LBPC_1393.
8) dUDP <=> dUTP. ATP + dUDP <=> ADP + dUTP (R02331, EC 2.7.4.6). Catalysed by nucleoside-diphosphate kinase: LBPC_0677.

Pyrimidine deoxyribonucleotide biosynthesis, UDP => dTTP (module M00938, complete in this genome):
1) UDP <=> dUDP. Reaction R02018 (LBPC_1392, LBPC_1393), as in step 7 of module M00053.
2) dUDP <=> dUTP. Reaction R02331 (LBPC_0677), as in step 8 of module M00053.
3) dUTP => dUMP. dUTP + H2O <=> dUMP + Diphosphate (R02100, EC 3.6.1.23). Catalysed by dUTP diphosphatase: LBPC_2255.
4) dUMP => dTMP. dUMP + 5,10-Methylenetetrahydrofolate <=> Dihydrofolate + dTMP (R02101, EC 2.1.1.45). Catalysed by thymidylate synthase: LBPC_1309.
5) dTMP => dTDP. ATP + dTMP <=> ADP + dTDP (R02094, EC 2.7.4.9). Catalysed by dTMP kinase: LBPC_2190.
6) dTDP <=> dTTP. ATP + dTDP <=> ADP + dTTP (R02093, EC 2.7.4.6). Catalysed by nucleoside-diphosphate kinase: LBPC_0677.

Guanine ribonucleotide biosynthesis, IMP => GDP,GTP (module M00050, complete in this genome):
1) IMP => Xanthosine 5'-phosphate. IMP + NAD+ + H2O <=> Xanthosine 5'-phosphate + NADH + H+ (R01130, EC 1.1.1.205). Catalysed by IMP dehydrogenase: LBPC_0219.
2) Xanthosine 5'-phosphate => GMP. ATP + Xanthosine 5'-phosphate + Ammonia <=> AMP + Diphosphate + GMP (R01230, EC 6.3.5.2). Catalysed by GMP synthase (glutamine-hydrolysing): LBPC_1915. Alternatively: ATP + Xanthosine 5'-phosphate + L-Glutamine + H2O <=> AMP + Diphosphate + GMP + L-Glutamate (R01231, EC 6.3.5.2). Catalysed by GMP synthase (glutamine-hydrolysing): LBPC_1915.
3) GMP <=> GDP. ATP + GMP <=> ADP + GDP (R00332, EC 2.7.4.8). Catalysed by guanylate kinase: LBPC_1553, LBPC_1967.
4) GDP <=> GTP. ATP + GDP <=> ADP + GTP (R00330, EC 2.7.4.6). Catalysed by nucleoside-diphosphate kinase: LBPC_0677.

Pyrimidine ribonucleotide biosynthesis, UMP => UDP/UTP,CDP/CTP (module M00052, complete in this genome):
1) UMP <=> UDP. ATP + UMP <=> ADP + UDP (R00158, EC 2.7.4.22). Catalysed by uridylate kinase: LBPC_1506.
2) UDP <=> UTP. ATP + UDP <=> ADP + UTP (R00156, EC 2.7.4.6). Catalysed by nucleoside-diphosphate kinase: LBPC_0677.
3) UTP => CTP. ATP + UTP + Ammonia <=> ADP + Orthophosphate + CTP (R00571, EC 6.3.4.2). Catalysed by CTP synthase: LBPC_2522. Alternatively: ATP + UTP + L-Glutamine + H2O <=> ADP + Orthophosphate + CTP + L-Glutamate (R00573, EC 6.3.4.2). Catalysed by CTP synthase: LBPC_2522.
4) CTP <=> CDP. ATP + CDP <=> ADP + CTP (R00570, EC 2.7.4.6). Catalysed by nucleoside-diphosphate kinase: LBPC_0677.

Adenine ribonucleotide biosynthesis, IMP => ADP,ATP (module M00049, complete in this genome):
1) IMP => N6-(1,2-Dicarboxyethyl)-AMP. GTP + IMP + L-Aspartate <=> GDP + Orthophosphate + N6-(1,2-Dicarboxyethyl)-AMP (R01135, EC 6.3.4.4). Catalysed by adenylosuccinate synthase: LBPC_0105.
2) N6-(1,2-Dicarboxyethyl)-AMP => AMP. N6-(1,2-Dicarboxyethyl)-AMP <=> Fumarate + AMP (R01083, EC 4.3.2.2). Catalysed by adenylosuccinate lyase: LBPC_1047.
3) AMP <=> ADP. ATP + AMP <=> 2 ADP (R00127, EC 2.7.4.3). Catalysed by adenylate kinase: LBPC_2446.
4) ADP <=> ATP. ATP + NDP <=> ADP + Nucleoside triphosphate (R00331, EC 2.7.4.6). Catalysed by nucleoside-diphosphate kinase: LBPC_0677.

Guanine ribonucleotide degradation, GMP => Urate (module M00959, partly present):
1) GMP => Guanosine. Reaction R01227. No gene is listed for this step.
2) Guanosine <=> Guanine. Guanosine + Orthophosphate <=> Guanine + alpha-D-Ribose 1-phosphate (R02147, EC 2.4.2.1). Catalysed by purine-nucleoside phosphorylase: LBPC_0263.
3) Guanine => Xanthine. Guanine + H2O <=> Xanthine + Ammonia (R01676, EC 3.5.4.3). Catalysed by guanine deaminase: LBPC_1062.
4) Xanthine => Urate. Reaction R02103 or R02107. No gene is listed for this step.

Further reactions:
Adenosine => Inosine. Adenosine + H2O <=> Inosine + Ammonia (R01560, EC 3.5.4.4). Catalysed by adenosine deaminase: LBPC_2138.
Inosine <=> Hypoxanthine. Inosine + Orthophosphate <=> Hypoxanthine + alpha-D-Ribose 1-phosphate (R01863, EC 2.4.2.1). Catalysed by purine-nucleoside phosphorylase: LBPC_0263.
Adenine <=> AMP. AMP + Diphosphate <=> Adenine + 5-Phospho-alpha-D-ribose 1-diphosphate (R00190, EC 2.4.2.7). Catalysed by adenine phosphoribosyltransferase: LBPC_1480.
Hypoxanthine => IMP. IMP + Diphosphate <=> Hypoxanthine + 5-Phospho-alpha-D-ribose 1-diphosphate (R01132, EC 2.4.2.8). Catalysed by hypoxanthine phosphoribosyltransferase: LBPC_2494.
GMP => IMP. IMP + Ammonia + NADP+ <=> GMP + NADPH + H+ (R01134, EC 1.7.1.7). Catalysed by GMP reductase: LBPC_0851.
Deoxyguanosine <=> Guanine. Deoxyguanosine + Orthophosphate <=> Guanine + 2-Deoxy-D-ribose 1-phosphate (R01969, EC 2.4.2.1). Catalysed by purine-nucleoside phosphorylase: LBPC_0263.
Guanine => GMP. GMP + Diphosphate <=> Guanine + 5-Phospho-alpha-D-ribose 1-diphosphate (R01229, EC 2.4.2.22, 2.4.2.8). Catalysed by hypoxanthine phosphoribosyltransferase: LBPC_2494; xanthine phosphoribosyltransferase: LBPC_1044.
dGMP <=> dGDP. ATP + dGMP <=> ADP + dGDP (R02090, EC 2.7.4.8). Catalysed by guanylate kinase: LBPC_1553, LBPC_1967.
Uracil => UMP. UMP + Diphosphate <=> Uracil + 5-Phospho-alpha-D-ribose 1-diphosphate (R00966, EC 2.4.2.9). Catalysed by uracil phosphoribosyltransferase: LBPC_1083; pyrimidine operon attenuation protein / uracil phosphoribosyltransferase: LBPC_1380.
Uridine => UMP. ATP + Uridine <=> ADP + UMP (R00964, EC 2.7.1.48). Catalysed by uridine kinase: LBPC_1591.
Uridine => UMP. GTP + Uridine <=> GDP + UMP (R00968, EC 2.7.1.48). Catalysed by uridine kinase: LBPC_1591.
Uridine <=> Uracil. Uridine + Orthophosphate <=> Uracil + alpha-D-Ribose 1-phosphate (R01876, EC 2.4.2.2). Catalysed by pyrimidine-nucleoside phosphorylase: LBPC_2137.
Cytidine => CMP. ATP + Cytidine <=> ADP + CMP (R00513, EC 2.7.1.48). Catalysed by uridine kinase: LBPC_1591.
CMP <=> CDP. ATP + CMP <=> ADP + CDP (R00512, EC 2.7.4.25). Catalysed by CMP/dCMP kinase: LBPC_1300.
Cytidine => CMP. GTP + Cytidine <=> GDP + CMP (R00517, EC 2.7.1.48). Catalysed by uridine kinase: LBPC_1591.
Cytidine => Uridine. Cytidine + H2O <=> Uridine + Ammonia (R01878, EC 3.5.4.5). Catalysed by cytidine deaminase: LBPC_1439.
Cytidine <=> Cytosine. Cytidine + Orthophosphate <=> Cytosine + alpha-D-Ribose 1-phosphate (R02296, EC 2.4.2.2). Catalysed by pyrimidine-nucleoside phosphorylase: LBPC_2137.
dCMP => dUMP. dCMP + H2O <=> dUMP + Ammonia (R01663, EC 3.5.4.12). Catalysed by dCMP deaminase: LBPC_1404.
dUMP => dUDP. ATP + dUMP <=> ADP + dUDP (R02098, EC 2.7.4.9). Catalysed by dTMP kinase: LBPC_2190.
Deoxyuridine => dUMP. ATP + Deoxyuridine <=> ADP + dUMP (R02099, EC 2.7.1.21). Catalysed by thymidine kinase: LBPC_1078.
dCMP <=> dCDP. ATP + dCMP <=> ADP + dCDP (R01665, EC 2.7.4.25). Catalysed by CMP/dCMP kinase: LBPC_1300.
Deoxycytidine => Deoxyuridine. Deoxycytidine + H2O <=> Deoxyuridine + Ammonia (R02485, EC 3.5.4.5). Catalysed by cytidine deaminase: LBPC_1439.
Thymidine => dTMP. ATP + Thymidine <=> ADP + dTMP (R01567, EC 2.7.1.21). Catalysed by thymidine kinase: LBPC_1078.
Thymidine <=> Thymine. Thymidine + Orthophosphate <=> Thymine + 2-Deoxy-D-ribose 1-phosphate (R01570, EC 2.4.2.2). Catalysed by pyrimidine-nucleoside phosphorylase: LBPC_2137.
dTTP => dTMP. dTTP + H2O <=> dTMP + Diphosphate (R11323, EC 3.6.1.-). Catalysed by nucleoside triphosphate pyrophosphatase: LBPC_2163.
Adenosine <=> Adenine. Adenosine + Orthophosphate <=> Adenine + alpha-D-Ribose 1-phosphate (R01561, EC 2.4.2.1). Catalysed by purine-nucleoside phosphorylase: LBPC_0263.
Xanthine => Xanthosine 5'-phosphate. Xanthosine 5'-phosphate + Diphosphate <=> Xanthine + 5-Phospho-alpha-D-ribose 1-diphosphate (R02142, EC 2.4.2.22, 2.4.2.8). Catalysed by hypoxanthine phosphoribosyltransferase: LBPC_2494; xanthine phosphoribosyltransferase: LBPC_1044.
Xanthosine <=> Xanthine. Xanthosine + Orthophosphate <=> Xanthine + alpha-D-Ribose 1-phosphate (R02297, EC 2.4.2.1). Catalysed by purine-nucleoside phosphorylase: LBPC_0263.
ATP => dATP. dATP + Thioredoxin disulfide + H2O <=> ATP + Thioredoxin (R02014, EC 1.17.4.2). Catalysed by ribonucleoside-triphosphate reductase (thioredoxin): LBPC_2218.
ATP => dATP. ATP + Formate <=> dATP + CO2 + H2O (R11634, EC 1.1.98.6). Catalysed by ribonucleoside-triphosphate reductase (formate): LBPC_0114.
GTP => dGTP. dGTP + Thioredoxin disulfide + H2O <=> GTP + Thioredoxin (R02020, EC 1.17.4.2). Catalysed by ribonucleoside-triphosphate reductase (thioredoxin): LBPC_2218.
GTP => dGTP. GTP + Formate <=> dGTP + CO2 + H2O (R11633, EC 1.1.98.6). Catalysed by ribonucleoside-triphosphate reductase (formate): LBPC_0114.
UTP => UMP. UTP + H2O <=> UMP + Diphosphate (R00662, EC 3.6.1.-). Catalysed by nucleoside triphosphate pyrophosphatase: LBPC_2163.
UTP => dUTP. dUTP + Thioredoxin disulfide + H2O <=> UTP + Thioredoxin (R02023, EC 1.17.4.2). Catalysed by ribonucleoside-triphosphate reductase (thioredoxin): LBPC_2218.
UTP => dUTP. UTP + Formate <=> dUTP + CO2 + H2O (R11635, EC 1.1.98.6). Catalysed by ribonucleoside-triphosphate reductase (formate): LBPC_0114.
CTP => CMP. CTP + H2O <=> CMP + Diphosphate (R00515, EC 3.6.1.-). Catalysed by nucleoside triphosphate pyrophosphatase: LBPC_2163.
CTP => dCTP. dCTP + Thioredoxin disulfide + H2O <=> CTP + Thioredoxin (R02022, EC 1.17.4.2). Catalysed by ribonucleoside-triphosphate reductase (thioredoxin): LBPC_2218.
CTP => dCTP. CTP + Formate <=> dCTP + CO2 + H2O (R11636, EC 1.1.98.6). Catalysed by ribonucleoside-triphosphate reductase (formate): LBPC_0114.
dIDP <=> dITP. ATP + dIDP <=> ADP + dITP (R03530, EC 2.7.4.6). Catalysed by nucleoside-diphosphate kinase: LBPC_0677.
Deoxyinosine <=> Hypoxanthine. Deoxyinosine + Orthophosphate <=> Hypoxanthine + 2-Deoxy-D-ribose 1-phosphate (R02748, EC 2.4.2.1). Catalysed by purine-nucleoside phosphorylase: LBPC_0263.
IDP <=> ITP. ATP + IDP <=> ADP + ITP (R00722, EC 2.7.4.6). Catalysed by nucleoside-diphosphate kinase: LBPC_0677.
dAMP <=> dADP. ATP + dAMP <=> ADP + dADP (R01547, EC 2.7.4.3). Catalysed by adenylate kinase: LBPC_2446.
Deoxyadenosine => Deoxyinosine. Deoxyadenosine + H2O <=> Deoxyinosine + Ammonia (R02556, EC 3.5.4.4). Catalysed by adenosine deaminase: LBPC_2138.
Deoxyadenosine <=> Adenine. Deoxyadenosine + Orthophosphate <=> Adenine + 2-Deoxy-D-ribose 1-phosphate (R02557, EC 2.4.2.1). Catalysed by purine-nucleoside phosphorylase: LBPC_0263.

Modules complete in this genome:
Adenine ribonucleotide biosynthesis, IMP => ADP,ATP (M00049)
Guanine ribonucleotide biosynthesis, IMP => GDP,GTP (M00050)
Pyrimidine ribonucleotide biosynthesis, UMP => UDP/UTP,CDP/CTP (M00052)
Deoxyribonucleotide biosynthesis, ADP/GDP/CDP/UDP => dATP/dGTP/dCTP/dUTP (M00053)
Pyrimidine deoxyribonucleotide biosynthesis, UDP => dTTP (M00938)
